putrescine degradation V in an organism or community that the file does not name
Subsystem of TRUNC_100 (petemeng/metagenomics-best-practices), a genome-scale metabolic model of an organism or community that the file does not name. It holds 3 reactions and 1 gene.

- 2 H+ + NADH + beta-Alanine <=> H2O + NAD + 3-Aminopropanal in the cytosol. 3-aminopropanal:NAD+ oxidoreductase (EC 1.2.1.3), encoded by TRUNC_100__k141_48685_4.
- H2O + NAD + 4-Aminobutanal => 2 H+ + NADH + GABA in the cytosol. 4-aminobutanal:NAD+ 1-oxidoreductase (EC 1.2.1.3), encoded by TRUNC_100__k141_48685_4.
- 2 H2O + NAD + 1-Pyrroline => 2 H+ + NADH + GABA in the cytosol. 1-pyrroline dehydrogenase (EC 1.2.1.19), encoded by TRUNC_100__k141_48685_4.